One subsystem of The Consensus Genome-Scale Metabolic Model of Yeast (SchubertP/DeleteriousGenes), a genome-scale metabolic model of Saccharomyces cerevisiae S288C: 6 reactions and 6 genes.

1. Putative aryl-alcohol dehydrogenase AAD3 (EC 1.1.1.-)
   NAD + 3-methylbenzyl alcohol <=> H+ + NADH + 3-methylbenzaldehyde  (cytoplasm)
   Genes: AAD3 [YCR107W] or AAD4 [YDL243C] or AAD10 [YJR155W] or AAD14 [YNL331C] or AAD15 [YOL165C] or YPL088W
   KEGG R05347; MetaNetX MNXR94914

2. Putative aryl-alcohol dehydrogenase AAD3 (EC 1.1.1.-)
   NAD + 4-methylbenzyl alcohol <=> H+ + NADH + 4-methylbenzaldehyde  (cytoplasm)
   Genes: AAD3 [YCR107W] or AAD4 [YDL243C] or AAD10 [YJR155W] or AAD14 [YNL331C] or AAD15 [YOL165C] or YPL088W

3. Benzyl alcohol:NAD+ oxidoreductase, EC 1.1.1.-
   NAD + benzyl alcohol <=> H+ + NADH + benzaldehyde  (cytoplasm)
   Genes: AAD3 [YCR107W] or AAD4 [YDL243C] or AAD10 [YJR155W] or AAD14 [YNL331C] or AAD15 [YOL165C] or YPL088W
   KEGG R01763; MetaNetX MNXR96362

4. Putative aryl-alcohol dehydrogenase AAD3 (EC 1.1.1.-)
   NAD + 3-chlorobenzyl alcohol <=> H+ + NADH + 3-chlorobenzaldehyde  (cytoplasm)
   Genes: AAD3 [YCR107W] or AAD4 [YDL243C] or AAD10 [YJR155W] or AAD14 [YNL331C] or AAD15 [YOL165C] or YPL088W

5. Putative aryl-alcohol dehydrogenase AAD3 (EC 1.1.1.-)
   NAD + 3-hydroxybenzyl alcohol <=> H+ + NADH + 3-hydroxybenzaldehyde  (cytoplasm)
   Genes: AAD3 [YCR107W] or AAD4 [YDL243C] or AAD10 [YJR155W] or AAD14 [YNL331C] or AAD15 [YOL165C] or YPL088W

6. Putative aryl-alcohol dehydrogenase AAD3 (EC 1.1.1.-)
   NAD + 4-isopropylbenzyl alcohol <=> H+ + NADH + p-cumic aldehyde  (cytoplasm)
   Genes: AAD3 [YCR107W] or AAD4 [YDL243C] or AAD10 [YJR155W] or AAD14 [YNL331C] or AAD15 [YOL165C] or YPL088W

Genes: AAD3, AAD4, AAD10, AAD14, AAD15, YPL088W

Subsystem: Methylglyoxal metabolism